One subsystem of Path2Models BMID000000141320, a genome-scale metabolic model of Syntrophobotulus glycolicus (strain DSM 8271 / FlGlyR): 2 reactions and 8 genes.
The model assigns no subsystems; reactions are grouped by the KEGG pathway of their KEGG reaction, so a group may be only a fragment of its pathway. Arrows are two-way because the pipeline did not curate directions.

1. L-Phenylalanine:2-oxoglutarate aminotransferase, EC 2.6.1.1, 2.6.1.24, 2.6.1.42, 2.6.1.5, 2.6.1.57, 2.6.1.58, 2.6.1.60, 2.6.1.7, 2.6.1.9
   2-oxoglutarate + L-phenylalanine <=> keto-phenylpyruvate + L-glutamate  (intracellular)
   Genes: Sgly_0712 or Sgly_2795 or Sgly_0435 or Sgly_0461 or MetaCyc_GHJ4_460_MONOMER or MetaCyc_GHJ4_486_MONOMER or MetaCyc_GHJ4_1761_MONOMER or MetaCyc_GHJ4_1341_MONOMER

2. L-phenylalanine:pyruvate aminotransferase, EC 2.6.1.58
   pyruvate + L-phenylalanine <=> keto-phenylpyruvate + L-alanine zwitterion  (intracellular)
   Genes: Sgly_0435 or Sgly_0461 or Sgly_0712 or Sgly_2795

Genes: Sgly_0712, Sgly_2795, Sgly_0435, Sgly_0461, MetaCyc_GHJ4_460_MONOMER, MetaCyc_GHJ4_486_MONOMER, MetaCyc_GHJ4_1761_MONOMER, MetaCyc_GHJ4_1341_MONOMER

Subsystem: Tropane, piperidine and pyridine alkaloid biosynthesis